One subsystem of Pseudomonas_aeruginosa_X9820_SEED_model (liaochen1988/Source_code_for_Pseudomonas_Metabolomics_Paper), a genome-scale metabolic model of Pseudomonas aeruginosa: 19 reactions and 34 genes.
The model file names no subsystems; reactions are grouped by the subsystem or pathway that their identifiers have in BiGG, VMH, KEGG or MetaCyc, so a group may be only a fragment of its pathway.

1. N,N-Dimethylformamide amidohydrolase, EC 3.5.1.56
   H2O + DMF <=> Formate + (CH3)2NH  (cytosol_0)
   Genes: fig|287.6627.peg.464

2. Formate:NAD+ oxidoreductase, EC 1.17.1.9, 1.2.1.2
   NAD + Formate => NADH + CO2  (cytosol_0)
   Genes: fig|287.6627.peg.5602 or fig|287.6627.peg.5219 or fig|287.6627.peg.5217 or fig|287.6627.peg.5218

3. N-Formyl-L-methionylaminoacyl-tRNA amidohydrolase, EC 3.5.1.27
   H2O + N-Formyl-L-methionylaminoacyl-tRNA <=> Formate + H+ + L-Methionylaminoacyl-tRNA  (cytosol_0)
   Genes: fig|287.6627.peg.1389

4. Glycerate NAD oxidoreductase, EC 1.1.1.60
   NAD + Glycerate <=> NADH + H+ + Tartronate semialdehyde  (cytosol_0)
   Genes: (fig|287.6627.peg.3689 or fig|287.6627.peg.3773) or (fig|287.6627.peg.3773 or fig|287.6627.peg.3689)

5. hydroxypyruvate aldose ketose isomerase, EC 5.3.1.22
   Hydroxypyruvate <=> Tartronate semialdehyde  (cytosol_0)
   Genes: fig|287.6627.peg.574 or fig|287.6627.peg.3772

6. Glycerate NADP oxidoreductase, EC 1.1.1.60
   NADP + Glycerate <=> NADPH + H+ + Tartronate semialdehyde  (cytosol_0)
   Genes: (fig|287.6627.peg.3773 or fig|287.6627.peg.3689) or (fig|287.6627.peg.3689 or fig|287.6627.peg.3773)

7. isocitrate glyoxylate lyase succinate forming, EC 4.1.3.1
   Isocitrate <=> Succinate + Glyoxalate  (cytosol_0)
   Genes: fig|287.6627.peg.2410

8. Glycolate:NADP+ oxidoreductase, EC 1.1.1.26, 1.1.1.79
   NADP + Glycolate <=> NADPH + Glyoxalate + H+  (cytosol_0)
   Genes: fig|287.6627.peg.1081 and fig|287.6627.peg.1081

9. Glycolate:NAD+ oxidoreductase, EC 1.1.1.26, 1.1.1.29, 1.1.99.14
   NAD + Glycolate <=> NADH + Glyoxalate + H+  (cytosol_0)
   Genes: (fig|287.6627.peg.1081 and fig|287.6627.peg.1081) or fig|287.6627.peg.1081 or fig|287.6627.peg.5009

10. glyoxylate carboxy lyase dimerizing tartronate semialdehyde forming, EC 4.1.1.47
   2 Glyoxalate + H+ => CO2 + Tartronate semialdehyde  (cytosol_0)
   Genes: fig|287.6627.peg.3771

11. 4 hydroxy 2 oxoglutarate glyoxylate lyase pyruvate forming, EC 4.1.3.16, 4.1.3.42
   4-Hydroxy-2-oxoglutarate <=> Pyruvate + Glyoxalate  (cytosol_0)
   Genes: ((fig|287.6627.peg.1862 or fig|287.6627.peg.1814) and (fig|287.6627.peg.1814 or fig|287.6627.peg.1862)) or (fig|287.6627.peg.1814 or fig|287.6627.peg.1862)

12. rxn03440, EC 4.2.1.148
   L-erythro-3-Methylmalyl-CoA <=> H2O + Mesaconyl-CoA  (cytosol_0)
   Genes: fig|287.6627.peg.4297 or fig|287.6627.peg.5610 or fig|287.6627.peg.3522 or fig|287.6627.peg.1547 or fig|287.6627.peg.1985 or fig|287.6627.peg.2258 or fig|287.6627.peg.4699 or fig|287.6627.peg.2168

13. Oxalate:CoA ligase (AMP-forming), EC 6.2.1.8
   ATP + CoA + Oxalate <=> PPi + AMP + Oxalyl-CoA  (cytosol_0)
   Genes: fig|287.6627.peg.4004

14. 10-Formyltetrahydrofolate amidohydrolase, EC 3.5.1.10
   H2O + 10-Formyltetrahydrofolate => Formate + H+ + Tetrahydrofolate  (cytosol_0)
   Genes: fig|287.6627.peg.5849 or fig|287.6627.peg.4683

15. glycine synthase, EC 1.4.4.2, 1.8.1.4, 2.1.2.10
   NAD + Glycine + Tetrahydrofolate <=> NADH + CO2 + NH3 + 5-10-Methylenetetrahydrofolate  (cytosol_0)
   Genes: fig|287.6627.peg.4367

16. L-Glutamate:ferredoxin oxidoreductase (transaminating), EC 1.4.7.1
   2 L-Glutamate + 2 Oxidizedferredoxin <=> 2-Oxoglutarate + L-Glutamine + 2 H+ + 2 Reducedferredoxin  (cytosol_0)
   Genes: fig|287.6627.peg.1385

17. 2-Phosphoglycolate phosphohydrolase, EC 3.1.3.18
   H2O + 2-Phosphoglycolate => Phosphate + Glycolate  (cytosol_0)
   Genes: fig|287.6627.peg.74 or fig|287.6627.peg.634

18. Glycolate oxygen 2 oxidoreductase, EC 1.1.3.15
   O2 + Glycolate => H2O2 + Glyoxalate  (cytosol_0)
   Genes: unknown gene and fig|287.6627.peg.5783

19. hydroxypyruvate carboxy lyase glycolaldehyde forming, EC 4.1.1.40
   H+ + Hydroxypyruvate <=> CO2 + Glycolaldehyde  (cytosol_0)
   Genes: fig|287.6627.peg.239 or fig|287.6627.peg.4858

Genes: fig|287.6627.peg.464, fig|287.6627.peg.3689, fig|287.6627.peg.3773, fig|287.6627.peg.2410, fig|287.6627.peg.4297, fig|287.6627.peg.5610, fig|287.6627.peg.3522, fig|287.6627.peg.1547, fig|287.6627.peg.1985, fig|287.6627.peg.2258, fig|287.6627.peg.4699, fig|287.6627.peg.2168, fig|287.6627.peg.1081, fig|287.6627.peg.574, fig|287.6627.peg.3772, fig|287.6627.peg.5009, fig|287.6627.peg.4004, fig|287.6627.peg.4367, fig|287.6627.peg.3771, fig|287.6627.peg.5783, fig|287.6627.peg.1862, fig|287.6627.peg.1814, fig|287.6627.peg.5849, fig|287.6627.peg.4683, fig|287.6627.peg.1385, fig|287.6627.peg.5602, fig|287.6627.peg.5219, fig|287.6627.peg.5217, fig|287.6627.peg.5218, fig|287.6627.peg.74, fig|287.6627.peg.634, fig|287.6627.peg.1389, fig|287.6627.peg.239, fig|287.6627.peg.4858

Subsystem: Glyoxylate and dicarboxylate metabolism